Cardiolipin Biosynthesis CL(22:5(4Z,7Z,10Z,13Z,16Z)/22:5(7Z,10Z,13Z,16Z,19Z)/20:2(11Z,14Z)/20:4(5Z,8Z,11Z,14Z)) (SMP0342105)

Organism: Mus musculus
Category: Metabolite Pathway / Metabolic

Summary:
Cardiolipin (CL) is an important component of the inner mitochondrial membrane where it constitutes about 20% of the total lipid composition. It is essential for the optimal function of numerous enzymes that are involved in mitochondrial energy metabolism (Wikipedia). Cardiolipin biosynthesis occurs mainly in the mitochondria, but there also exists an alternative synthesis route for CDP-diacylglycerol that takes place in the endoplasmic reticulum. This second route may supplement this pathway. All membrane-localized enzymes are coloured dark green in the image. First, dihydroxyacetone phosphate (or glycerone phosphate) from glycolysis is used by the cytosolic enzyme glycerol-3-phosphate dehydrogenase [NAD(+)] to synthesize sn-glycerol 3-phosphate. Second, the mitochondrial outer membrane enzyme glycerol-3-phosphate acyltransferase esterifies an acyl-group to the sn-1 position of sn-glycerol 3-phosphate to form 1-acyl-sn-glycerol 3-phosphate (lysophosphatidic acid or LPA). Third, the enzyme 1-acyl-sn-glycerol-3-phosphate acyltransferase converts LPA into phosphatidic acid (PA or 1,2-diacyl-sn-glycerol 3-phosphate) by esterifying an acyl-group to the sn-2 position of the glycerol backbone. PA is then transferred to the inner mitochondrial membrane to continue cardiolipin synthesis. Fourth, magnesium-dependent phosphatidate cytidylyltransferase catalyzes the conversion of PA into CDP-diacylglycerol. Fifth, CDP-diacylglycerol--glycerol-3-phosphate 3-phosphatidyltransferase synthesizes phosphatidylglycerophosphate (PGP). Sixth, phosphatidylglycerophosphatase and protein-tyrosine phosphatase dephosphorylates PGP to form phosphatidylglycerol (PG). Last, cardiolipin synthase catalyzes the synthesis of cardiolipin by transferring a phosphatidyl group from a second CDP-diacylglycerol to PG. It requires a divalent metal cation cofactor.

Proteins:
Glycerol-3-phosphate dehydrogenase [NAD(+)], cytoplasmic (Gpd1, P13707); Glycerol-3-phosphate dehydrogenase [NAD(+)], cytoplasmic (Gpd1, Q5DTS5); 1-Acyl-sn-glycerol-3-phosphate acyltransferase epsilon (Agpat5, Q9D1E8); 1-acyl-sn-glycerol-3-phosphate acyltransferase epsilon (Agpat5, Q8CGN6); Phosphatidate cytidylyltransferase 2 (Cds2, Q99L43); Phosphatidate cytidylyltransferase 2 (Cds2, Q6NSU1); CDP-diacylglycerol--glycerol-3-phosphate 3-phosphatidyltransferase, mitochondrial (Pgs1, Q8BHF7); CDP-diacylglycerol--glycerol-3-phosphate 3-phosphatidyltransferase, mitochondrial (Pgs1, Q8R4R7); Phosphatidylglycerophosphatase and protein-tyrosine phosphatase 1 (Ptpmt1, Q66GT5); Phosphatidylglycerophosphatase and protein-tyrosine phosphatase 1 (Ptpmt1, Q9D622); Glycerol-3-phosphate acyltransferase; Cardiolipin synthase

Genes in the diagram:
Gpam, Crls1

Metabolites:
CDP-DG(22:5(4Z,7Z,10Z,13Z,16Z)/22:5(7Z,10Z,13Z,16Z,19Z)); Clupanodonoyl-CoA; Coenzyme A; Cytidine monophosphate; Cytidine triphosphate; Dihydroxyacetone phosphate; Glycerol 3-phosphate; Hydrogen Ion; LysoPA(22:5(4Z,7Z,10Z,13Z,16Z)/0:0); NAD; NADH; Osbondoyl-CoA; PA(22:5(4Z,7Z,10Z,13Z,16Z)/22:5(7Z,10Z,13Z,16Z,19Z)); PG(16:0/16:0); PGP(22:5(4Z,7Z,10Z,13Z,16Z)/22:5(7Z,10Z,13Z,16Z,19Z)); Phosphate; Pyrophosphate; Water

Reactions among these elements:
1. Dihydroxyacetone phosphate + NADH => Glycerol 3-phosphate + NAD; catalysed by Glycerol-3-phosphate dehydrogenase [NAD(+)], cytoplasmic (Gpd1)
2. Osbondoyl-CoA + Glycerol 3-phosphate => Coenzyme A + LysoPA(22:5(4Z,7Z,10Z,13Z,16Z)/0:0); catalysed by Glycerol-3-phosphate acyltransferase (Gpam)
3. LysoPA(22:5(4Z,7Z,10Z,13Z,16Z)/0:0) + Clupanodonoyl-CoA => PA(22:5(4Z,7Z,10Z,13Z,16Z)/22:5(7Z,10Z,13Z,16Z,19Z)) + Coenzyme A; catalysed by 1-Acyl-sn-glycerol-3-phosphate acyltransferase epsilon (Agpat5)
4. Cytidine triphosphate + PA(22:5(4Z,7Z,10Z,13Z,16Z)/22:5(7Z,10Z,13Z,16Z,19Z)) => Pyrophosphate + CDP-DG(22:5(4Z,7Z,10Z,13Z,16Z)/22:5(7Z,10Z,13Z,16Z,19Z)); catalysed by Phosphatidate cytidylyltransferase 2 (Cds2)
5. CDP-DG(22:5(4Z,7Z,10Z,13Z,16Z)/22:5(7Z,10Z,13Z,16Z,19Z)) + Glycerol 3-phosphate => PGP(22:5(4Z,7Z,10Z,13Z,16Z)/22:5(7Z,10Z,13Z,16Z,19Z)) + Cytidine monophosphate; catalysed by CDP-diacylglycerol--glycerol-3-phosphate 3-phosphatidyltransferase, mitochondrial (Pgs1)

References:
PMID 3027100, PMID 3755721, PMID 3015943, PMID 1721057, PMID 16682971, PMID 16141072